Bile acid biosynthesis in Homo sapiens (part 2 of 2)
Subsystem of blankName (saracardoso/Metabolic_Models), a genome-scale metabolic model of Homo sapiens. It holds 230 reactions and 97 genes.

117. MAR01685, EC 1.14.13.15
   5beta-cholestane-3alpha,7alpha,26-triol + NADP+ -> 3alpha,7alpha-dihydroxy-5beta-cholestan-26-al + H+ + NADPH  (mitochondria)
   Genes: CYP27A1
   Evidence: PMID 1708392, 9660774 Closed in the default model.

118. MAR01693, EC 1.14.13.15
   3alpha,7alpha-dihydroxy-5beta-cholestan-26-al + NADPH + O2 -> 3alpha,7alpha-dihydroxy-5beta-cholestanate + H2O + NADP+  (mitochondria)
   Genes: CYP27A1
   Evidence: PMID 1708392, 9660774 Closed in the default model.

119. RE1807M, EC 1.14.13.67
   3alpha,7alpha-dihydroxy-5beta-cholestan-26-al + H2O + NADP+ -> 3alpha,7alpha-dihydroxy-5beta-cholestanate + 2 H+ + NADPH  (mitochondria)
   Genes: CYP27A1
   Evidence: PMID 9660774 Closed in the default model.

120. 5-Beta-Cytochrome P450, Family 27, Subfamily A, Polypeptide 1, EC 1.14.13.15
   5beta-cholestane-3alpha,7alpha,26-triol + H+ + NADPH + O2 -> 3alpha,7alpha-dihydroxy-5beta-cholestan-26-al + 2 H2O + NADP+  (mitochondria)
   Genes: CYP27A1 Closed in the default model.

121. RE1804M, EC 1.5.3.11
   5beta-cholestane-3alpha,7alpha,26-triol + NAD+ -> 3alpha,7alpha-dihydroxy-5beta-cholestan-26-al + H+ + NADH  (mitochondria)
   Genes: CYP27A1
   Evidence: PMID 9660774 Closed in the default model.

122. MAR01687, EC 1.14.15.15
   5beta-cholestane-3alpha,7alpha-diol + H+ + NADPH + O2 -> 5beta-cholestane-3alpha,7alpha,27-triol + H2O + NADP+  (mitochondria)
   Genes: CYP27A1
   Evidence: PMID 11454857 Closed in the default model.

123. MAR01689, EC 1.14.15.15
   5beta-cholestane-3alpha,7alpha,27-triol + NAD+ -> 3alpha,7alpha-dihydroxy-5beta-cholestan-27-al + H+ + NADH  (mitochondria)
   Genes: CYP27A1
   Evidence: PMID 9660774 Closed in the default model.

124. MAR01691, EC 1.14.13.15
   3alpha,7alpha-dihydroxy-5beta-cholestan-27-al + H2O + NADP+ -> 3alpha,7alpha-dihydroxy-5beta-cholestanate + 2 H+ + NADPH  (mitochondria)
   Genes: CYP27A1
   Evidence: PMID 9660774 Closed in the default model.

125. MAR01699, EC 6.2.1.28, 6.2.1.7
   3alpha,7alpha-dihydroxy-5beta-cholestanate + ATP + CoA -> 25(R)DHCA-CoA + AMP + PPi  (endoplasmic reticulum)
   Genes: SLC27A5 or SLC27A2
   Evidence: PMID 10198260, 12543708, 3183523 Closed in the default model.

126. MAR01700, EC 6.2.1.28, 6.2.1.7
   3alpha,7alpha-dihydroxy-5beta-cholestanate + ATP + CoA -> 25(R)DHCA-CoA + AMP + PPi  (peroxisome)
   Genes: SLC27A5 or SLC27A2
   Evidence: PMID 10198260, 12543708, 3183523 Closed in the default model.

127. MAR01703, EC 5.1.99.4
   25(R)DHCA-CoA -> 25(S)DHCA-CoA  (peroxisome)
   Genes: AMACR
   Evidence: PMID 7649182, 11060344, 10655068 Closed in the default model.

128. MAR01704, EC 1.17.99.3
   25(S)DHCA-CoA + O2 -> 3alpha,7alpha-dihydroxy-5beta-cholest-24-enoyl-CoA + H2O2  (peroxisome)
   Genes: ACOX2
   Evidence: PMID 8943006, 8387517 Closed in the default model.

129. MAR01706, EC 4.2.1.107
   3alpha,7alpha-dihydroxy-5beta-cholest-24-enoyl-CoA + H2O -> (24R,25R)3alpha,7alpha,24-trihydroxy-5beta-cholestanoyl-CoA  (peroxisome)
   Genes: ACAA1 and EHHADH and HSD17B4
   Evidence: PMID 8902629 Closed in the default model.

130. MAR01708, EC 4.2.1.107
   (24R,25R)3alpha,7alpha,24-trihydroxy-5beta-cholestanoyl-CoA + NAD+ -> 3alpha,7alpha-dihydroxy-24-oxo-5beta-cholestanoyl coa + H+ + NADH  (peroxisome)
   Genes: ACAA1 and EHHADH and HSD17B4
   Evidence: PMID 8902629 Closed in the default model.

131. MAR01710, EC 2.3.1.176, 2.3.1.154
   3alpha,7alpha-dihydroxy-24-oxo-5beta-cholestanoyl coa + CoA -> chenodeoxycholoyl-CoA + propanoyl-CoA  (peroxisome)
   Genes: ACAA1 or SCP2 or MYO5B
   Evidence: PMID 1703300, 10706581 Closed in the default model.

132. MAR01720, EC 2.3.1.65
   chenodeoxycholoyl-CoA + taurine -> CoA + taurochenodeoxycholate  (peroxisome)
   Genes: BAAT
   Evidence: PMID 12810727, 6884990 Closed in the default model.

133. Bile Acid Coenzyme A: Amino Acid N-Acyltransferase, EC 2.3.1.65
   chenodeoxycholoyl-CoA + glycine -> CoA + glycochenodeoxycholate  (peroxisome)
   Genes: BAAT Closed in the default model.

134. Hydroxysteroid (17-Beta) Dehydrogenase 4
   (24R,25R)3alpha,7alpha,24-trihydroxy-5beta-cholestanoyl-CoA + 2 H+ + 2 NADPH + O2 -> 3alpha,7alpha-dihydroxy-5beta-cholest-24-enoyl-CoA + 3 H2O + 2 NADP+  (peroxisome)
   Genes: HSD17B4

135. Acyl-Coenzyme A Oxidase 2, Branched Chain, EC 1.3.3.6
   3alpha,7alpha-dihydroxy-5beta-cholest-24-enoyl-CoA + FADH2 + 0.5 O2 -> (24R,25R)3alpha,7alpha,24-trihydroxy-5beta-cholestanoyl-CoA + FAD  (peroxisome)
   Genes: ACOX2
   Evidence: PMID 11181649 Closed in the default model.

136. Peroxisomal Thiolase 2, EC 2.7.7.4
   7 3alpha,7alpha-dihydroxy-5beta-cholest-24-enoyl-CoA + 3 CO2 + 8 CoA + 2 H2O -> 8 propanoyl-CoA + 7 Chenodeoxyglycocholoyl Coenzyme A  (peroxisome)
   Genes: SCP2
   Evidence: PMID 1703300

137. Bile Acid Coenzyme A: Amino Acid N-Acyltransferase, EC 2.3.1.65
   glycine + Chenodeoxyglycocholoyl Coenzyme A -> CoA + glycochenodeoxycholate  (peroxisome)
   Genes: BAAT

138. Alpha-Methylacyl Coenzyme A Racemase (Reductase), EC 5.1.99.4
   25(R)DHCA-CoA + 0.5 O2 -> 3alpha,7alpha-dihydroxy-5beta-cholest-24-enoyl-CoA + H2O  (peroxisome)
   Genes: AMACR

139. Propionyl Coenzyme A C2-Trimethyltridecanoyltransferase, EC 2.3.1.154
   25(R)DHCA-CoA + CoA + O2 -> chenodeoxycholoyl-CoA + H2O + propanoyl-CoA  (peroxisome)
   Genes: SCP2
   Evidence: PMID 10706581

140. MAR01727, EC 6.2.1.7
   AMP + chenodeoxycholoyl-CoA + PPi <-> ATP + chenodiol + CoA  (endoplasmic reticulum)
   Genes: SLC27A5 or SLC27A2
   Evidence: PMID 10749848, 10884298, 15026425, 438652, 6173037

141. MAR01735, EC 1.14.13.98
   cholesterol + H+ + NADPH + O2 -> 24-hydroxycholesterol + H2O + NADP+  (cytosol)
   Genes: CYP46A1
   Evidence: PMID 14640697, 10377398

142. MAR01737, EC 1.14.13.99
   24-hydroxycholesterol + H+ + NADPH + O2 -> cholest-5-ene-3beta,7alpha,24(S)-triol + H2O + NADP+  (cytosol)
   Genes: CYP39A1
   Evidence: PMID 10748047 Closed in the default model.

143. MAR01738, EC 1.1.1.181
   cholest-5-ene-3beta,7alpha,24(S)-triol + NAD+ -> 4-cholesten-7alpha,24(S)-diol-3-one + H+ + NADH  (cytosol)
   Genes: HSD3B7
   Evidence: PMID 12679481, 11067870

144. MAR01739, EC 1.14.13.95
   4-cholesten-7alpha,24(S)-diol-3-one + H+ + NADPH + O2 -> 4-cholesten-7alpha,12alpha,24(S)-triol-3-one + H2O + NADP+  (cytosol)
   Genes: CYP8B1
   Evidence: PMID 10051404 Closed in the default model.

145. MAR01740, EC 1.3.1.3
   4-cholesten-7alpha,12alpha,24(S)-triol-3-one + H+ + NADPH -> 5beta-cholestan-7alpha,12alpha,24(S)-triol-3-one + NADP+  (cytosol)
   Genes: AKR1D1
   Evidence: PMID 7508385 Closed in the default model.

146. MAR01742, EC 1.1.1.50
   5beta-cholestan-7alpha,12alpha,24(S)-triol-3-one + H+ + NADPH -> 5beta-cholestan-3alpha,7alpha,12alpha,24(S)-tetrol + NADP+  (cytosol)
   Genes: AKR1C4
   Evidence: PMID 11158055 Closed in the default model.

147. MAR01741, EC 1.3.1.3
   4-cholesten-7alpha,24(S)-diol-3-one + H+ + NADPH -> 5beta-cholestan-7alpha,24(S)-diol-3-one + NADP+  (cytosol)
   Genes: AKR1D1
   Evidence: PMID 7508385

148. MAR01743, EC 1.1.1.50
   5beta-cholestan-7alpha,24(S)-diol-3-one + H+ + NADPH -> 5beta-cholestan-3alpha,7alpha,24(S)-triol + NADP+  (cytosol)
   Genes: AKR1C4
   Evidence: PMID 11158055

149. MAR01746, EC 1.14.13.15
   5beta-cholestan-3alpha,7alpha,12alpha,24(S)-tetrol + H+ + NADPH + O2 -> 5beta-cholestan-3alpha,7alpha,12alpha,24(S),27-pentol + H2O + NADP+  (mitochondria)
   Genes: CYP27A1
   Evidence: PMID 1708392, 2019602, 9660774 Closed in the default model.

150. MAR01748, EC 1.14.13.15
   5beta-cholestan-3alpha,7alpha,12alpha,24(S),27-pentol + H+ + NADPH + O2 -> 3alpha,7alpha,12alpha,24(S)-tetrahydroxy-5beta-cholestan-27-al + 2 H2O + NADP+  (mitochondria)
   Genes: CYP27A1
   Evidence: PMID 1708392, 9660774 Closed in the default model.

151. MAR01750, EC 1.14.13.15
   3alpha,7alpha,12alpha,24(S)-tetrahydroxy-5beta-cholestan-27-al + NADPH + O2 -> H2O + NADP+ + tetraHCA  (mitochondria)
   Genes: CYP27A1
   Evidence: PMID 1708392, 9660774 Closed in the default model.

152. MAR01747, EC 1.14.13.15
   5beta-cholestan-3alpha,7alpha,24(S)-triol + H+ + NADPH + O2 -> 5beta-cholestan-3alpha,7alpha,24(S),27-tetrol + H2O + NADP+  (mitochondria)
   Genes: CYP27A1
   Evidence: PMID 1708392, 2019602, 9660774

153. MAR01749, EC 1.14.13.15
   5beta-cholestan-3alpha,7alpha,24(S),27-tetrol + H+ + NADPH + O2 -> 3alpha,7alpha,24(S)-trihydroxy-5beta-cholestan-27-al + 2 H2O + NADP+  (mitochondria)
   Genes: CYP27A1
   Evidence: PMID 1708392, 9660774

154. MAR01751, EC 1.14.13.15
   3alpha,7alpha,24(S)-trihydroxy-5beta-cholestan-27-al + NADPH + O2 -> 3,7,24THCA + H2O + NADP+  (mitochondria)
   Genes: CYP27A1
   Evidence: PMID 1708392, 9660774

155. MAR01754, EC 6.2.1.7
   ATP + CoA + tetraHCA -> 25(R)TetraHCA-CoA + AMP + PPi  (cytosol)
   Genes: SLC27A5 or SLC27A2
   Evidence: PMID 10479480, 10749848, 11980911 Closed in the default model.

156. MAR01756, EC 6.2.1.7
   3,7,24THCA + ATP + CoA -> 3,7,24THCA-CoA + AMP + PPi  (cytosol)
   Genes: SLC27A5 or SLC27A2
   Evidence: PMID 10479480, 10749848, 11980911

157. MAR01760, EC 5.1.99.4
   25(R)TetraHCA-CoA -> (24R,25R)3alpha,7alpha,12alpha,24-tetrahydroxy-5beta-cholestanoyl-CoA  (peroxisome)
   Genes: AMACR
   Evidence: PMID 7649182, 11060344, 10655068 Closed in the default model.

158. MAR01761, EC 5.1.99.4
   3,7,24THCA-CoA -> (24R,25R)3alpha,7alpha,24-trihydroxy-5beta-cholestanoyl-CoA  (peroxisome)
   Genes: AMACR
   Evidence: PMID 7649182, 11060344, 10655068

159. MAR01762, EC 1.14.13.15
   cholesterol + H+ + NADPH + O2 -> 27-hydroxycholesterol + H2O + NADP+  (mitochondria)
   Genes: CYP27A1
   Evidence: PMID 1708392 Closed in the default model.

160. MAR01765, EC 1.14.13.100
   27-hydroxycholesterol + H+ + NADPH + O2 -> cholest-5-ene-3beta,7alpha,27-triol + H2O + NADP+  (cytosol)
   Genes: CYP7B1
   Evidence: PMID 10588945 Closed in the default model.

161. MAR01766, EC 1.1.1.181
   cholest-5-ene-3beta,7alpha,27-triol + NAD+ -> 4-cholesten-7alpha,27-diol-3-one + H+ + NADH  (cytosol)
   Genes: HSD3B7
   Evidence: PMID 12679481, 11067870

162. MAR01767, EC 1.14.13.95
   4-cholesten-7alpha,27-diol-3-one + H+ + NADPH + O2 -> 4-cholesten-7alpha,12alpha,27-triol-3-one + H2O + NADP+  (cytosol)
   Genes: CYP8B1
   Evidence: PMID 10051404 Closed in the default model.

163. MAR01768, EC 1.3.1.3
   4-cholesten-7alpha,12alpha,27-triol-3-one + H+ + NADPH -> 5beta-cholestan-7alpha,12alpha,27-triol-3-one + NADP+  (cytosol)
   Genes: AKR1D1
   Evidence: PMID 7508385 Closed in the default model.

164. MAR01770, EC 1.1.1.50
   5beta-cholestan-7alpha,12alpha,27-triol-3-one + H+ + NADPH -> 5beta-cholestane-3alpha,7alpha,12alpha,26-tetrol + NADP+  (cytosol)
   Genes: AKR1C4
   Evidence: PMID 11158055 Closed in the default model.

165. MAR01769, EC 1.3.1.3
   4-cholesten-7alpha,27-diol-3-one + H+ + NADPH -> 5beta-cholestan-7alpha,27-diol-3-one + NADP+  (cytosol)
   Genes: AKR1D1
   Evidence: PMID 7508385

166. MAR01771, EC 1.1.1.50
   5beta-cholestan-7alpha,27-diol-3-one + H+ + NADPH -> 5beta-cholestane-3alpha,7alpha,26-triol + NADP+  (cytosol)
   Genes: AKR1C4
   Evidence: PMID 11158055

167. MAR01776, EC 1.14.99.38
   cholesterol + H+ + NADPH + O2 -> 25-hydroxycholesterol + H2O + NADP+  (endoplasmic reticulum)
   Genes: CH25H
   Evidence: PMID 9852097

168. MAR01777, EC 1.14.13.100
   25-hydroxycholesterol + H+ + NADPH + O2 -> cholest-5-ene-3beta,7alpha,25-triol + H2O + NADP+  (endoplasmic reticulum)
   Genes: CYP7B1
   Evidence: PMID 10588945 Closed in the default model.

169. MAR01781, EC 1.14.99.38
   cholesterol + H+ + NADPH + O2 -> 20-hydroxycholesterol + H2O + NADP+  (endoplasmic reticulum)
   Genes: CH25H
   Evidence: PMID 9852097 Closed in the default model.

170. MAR01783, EC 1.1.1.145, 5.3.3.1
   20-hydroxycholesterol + NAD+ -> 7alpha-hydroxycholest-4-en-3-one + H+ + NADH  (endoplasmic reticulum)
   Genes: HSD3B1 or HSD3B2
   Evidence: PMID 11067870, 11454857, 10599696, 1401999 Closed in the default model.

171. MAR01784, EC 1.14.99.38
   cholesterol + H+ + NADPH + O2 -> 26-hydroxycholesterol + H2O + NADP+  (mitochondria)
   Genes: CH25H
   Evidence: PMID 9852097 Closed in the default model.

172. RE2814M, EC 3.5.1.14
   26-hydroxycholesterol + NAD+ -> H+ + NADH + 7alpha-hydroxycholest-4-en-3-one  (mitochondria) Closed in the default model.

173. MAR01785, EC 1.14.99.38
   cholesterol + H+ + NADPH + O2 -> 26-hydroxycholesterol + H2O + NADP+  (endoplasmic reticulum)
   Genes: CH25H
   Evidence: PMID 9852097 Closed in the default model.

174. MAR01787
   26-hydroxycholesterol + NAD+ -> 7alpha-hydroxycholest-4-en-3-one + H+ + NADH  (endoplasmic reticulum) Closed in the default model.

175. Oxysterol 7Alpha-Hydroxylase
   26-hydroxycholesterol + H+ + NADPH + O2 -> H2O + NADP+ + cholest-5-ene-3beta,7alpha,27-triol  (endoplasmic reticulum)
   Genes: CYP7B1 Closed in the default model.

176. MAR01786, EC 1.14.99.38
   cholesterol + H+ + NADPH + O2 -> 26-hydroxycholesterol + H2O + NADP+  (cytosol)
   Genes: CH25H
   Evidence: PMID 9852097

177. MAR01797, EC 1.14.13.-
   26-hydroxycholesterol + H+ + NADPH + O2 -> cholest-5-ene-3beta,7alpha,27-triol + H2O + NADP+  (cytosol)
   Genes: CYP2E1 or CYP27A1
   Evidence: PMID 11181760, 11067870, 11454857 Closed in the default model.

178. MAR01802, EC 1.14.13.-
   5beta-cholestan-3alpha,7alpha,12alpha-triol + H+ + NADPH + O2 -> 5beta-cholestane-3alpha,7alpha,12alpha,27-tetraol + H2O + NADP+  (mitochondria)
   Genes: CYP2E1 or CYP27A1
   Evidence: PMID 9660774, 9660774, 9210654 Closed in the default model.

179. MAR01810, EC 1.14.13.67
   5beta-cholestan-3alpha,7alpha,12alpha-triol + H+ + NADPH + O2 -> 5beta-cholestane-3alpha,7alpha,12alpha,25-tetrol + H2O + NADP+  (endoplasmic reticulum)
   Genes: CYP3A4
   Evidence: PMID 11454857, 9931427, 10706592 Closed in the default model.

180. MAR01811, EC 1.14.13.15
   5beta-cholestane-3alpha,7alpha,12alpha,25-tetrol + H+ + NADPH + O2 -> 5beta-cholestane-3alpha,7alpha,12alpha,24s,25-pentol + H2O + NADP+  (endoplasmic reticulum)
   Genes: CYP27A1
   Evidence: PMID 11454857 Closed in the default model.

181. MAR01813, EC 1.1.1.-
   3alpha,7alpha,12alpha,25-tetrahydroxy-5beta-cholestane-24-one + H+ + NADPH -> 5beta-cholestane-3alpha,7alpha,12alpha,24s,25-pentol + NADP+  (endoplasmic reticulum)
   Genes: HSD17B14 or HSD3B7 or DHRS2 or HTATIP2 or RDH10 or MDH1B or RDH12 or CBR4 or CTBP1 or RDH13 or BDH2 or HSD11B1L or SDR9C7 or SDR16C5 or HSD11B2 or SDR42E2 or SDR42E1 or WWOX or AKR1C1 or ADH5 or AKR1B10 or HSD17B11 or AKR1C4 or HSD17B8 or AKR1B15 or RDH14
   Evidence: PMID 9931427, 10706592 Closed in the default model.

182. MAR01831, EC 1.14.13.17
   cholate + H2O + NADP+ -> 3alpha,12alpha-dihydroxy-5beta-cholanate + H+ + NADPH + O2  (endoplasmic reticulum)
   Genes: CYP7A1
   Evidence: PMID 12393855, 11344576 Closed in the default model.

183. MAR01833, EC 6.2.1.7
   3alpha,12alpha-dihydroxy-5beta-cholanate + ATP + CoA -> AMP + deoxycholoyl-CoA + PPi  (endoplasmic reticulum)
   Genes: SLC27A5 or SLC27A2
   Evidence: PMID 6639941 Closed in the default model.

184. UDP-Glucuronosyltransferase (UGT) ER (deoxycholic acid), EC 2.4.1.17
   3alpha,12alpha-dihydroxy-5beta-cholanate + UDP-glucuronate -> UDP + Deoxycholic acid-24glucuronide, CDA-24G  (endoplasmic reticulum)
   Genes: UGT2B7 or UGT2A1
   Evidence: PMID 23756265, 21995321 Closed in the default model.

185. UDP-Glucuronosyltransferase (UGT) ER (deoxycholic acid), EC 2.4.1.17
   3alpha,12alpha-dihydroxy-5beta-cholanate + UDP-glucuronate -> UDP + Deoxycholic acid-3glucuronide, CDA-3G  (endoplasmic reticulum)
   Genes: UGT2B7 or UGT2A1
   Evidence: PMID 23756265, 21995321 Closed in the default model.

186. MAR01840, EC 1.14.13.95
   H+ + lithocholate + NADPH + O2 -> 3alpha,12alpha-dihydroxy-5beta-cholanate + H2O + NADP+  (endoplasmic reticulum)
   Genes: CYP8B1
   Evidence: PMID 11980911 Closed in the default model.

187. MAR01842, EC 6.2.1.-, 2.3.1.65
   AMP + H+ + PPi + taurolithocholate -> ATP + lithocholate + taurine  (peroxisome)
   Genes: BAAT
   Evidence: PMID 11980911, 11980911 Closed in the default model.

188. MAR01846, EC 2.8.2.14
   glycolithocholate + PAPS -> H+ + PAP + sulfoglycolithocholate  (cytosol)
   Genes: SULT2A1

189. MAR03908, EC 1.13.11.20
   cysteine + O2 -> 3-sulfinoalanine + 2 H+  (cytosol)
   Genes: CDO1
   Evidence: PMID 7524679

190. MAR03910, EC 4.1.1.15, 4.1.1.29
   3-sulfinoalanine + 2 H+ -> CO2 + hypotaurine  (cytosol)
   Genes: GAD1 or GAD2 or CSAD
   Evidence: PMID 1516767, 6128735, 6956856 Closed in the default model.

191. MAR08063
   2 3-sulfinoalanine + 2 H+ + O2 -> 2 L-cysteate  (cytosol) Closed in the default model.

192. MAR08065, EC 4.1.1.15, 4.1.1.29
   H+ + L-cysteate -> CO2 + taurine  (cytosol)
   Genes: GAD1 or GAD2 or CSAD Closed in the default model.

193. MAR04679, EC 1.13.11.19
   cysteamine + O2 -> H+ + hypotaurine  (cytosol)
   Genes: ADO
   Evidence: PMID 17153586, 17581819, 3657558 Closed in the default model.

194. MAR08064
   2 3-sulfinoalanine + 2 H+ + O2 -> 2 L-cysteate  (mitochondria)

195. Cytochrome P450, Family 46, Subfamily A, Polypeptide 1
   cholesterol + H+ + NADPH + O2 -> H2O + NADP+ + 24-hydroxycholesterol  (endoplasmic reticulum)
   Genes: CYP46A1 Closed in the default model.

196. Oxysterol 7-Alpha-Hydroxylase, EC 1.14.13.15
   H+ + NADPH + O2 + 24-hydroxycholesterol -> H2O + NADP+ + cholest-5-ene-3beta,7alpha,24(S)-triol  (endoplasmic reticulum)
   Genes: CYP39A1 Closed in the default model.

197. Steroid Delta-Isomerase, EC 5.3.3.1
   NAD+ + 20-hydroxycholesterol -> H+ + NADH + 7alpha-hydroxycholest-4-en-3-one  (mitochondria)
   Genes: HSD3B1 or HSD3B2
   Evidence: PMID 10599696, 11067870, 11454857, 1401999 Closed in the default model.

198. 3Alpha-Hydroxysteroid 3-Dehydrogenase (Si-Specific), EC 1.1.1.50
   5beta-cholestane-3alpha,7alpha-diol + 2 NADP+ -> 2 H+ + 2 NADPH + 7alpha-hydroxycholest-4-en-3-one  (mitochondria)
   Evidence: PMID 11454857 Closed in the default model.

199. Formation of 7-Ketolithocholate
   H+ + NADPH + O2 + Chenodeoxycholate -> 2 H2O + NADP+ + 7-Ketolithocholate  (cytosol)
   Evidence: PMID 11344576, 6631218

200. Formation of Ursodeoxycholate
   H+ + NADPH + 7-Ketolithocholate -> NADP+ + ursodeoxycholate  (cytosol)
   Evidence: PMID 11344576, 6631218

201. Formation of Ursodeoxycholyl Coa
   ATP + CoA + ursodeoxycholate -> AMP + PPi + Ursodeoxycholyl Coenzyme A  (cytosol)
   Evidence: PMID 11344576, 6631218

202. Ursodeoxycholic acid sulfotransferase, EC 2.8.2.14
   PAPS + ursodeoxycholate -> H+ + PAP + Ursodeoxycholic acid 3-sulfate  (cytosol)
   Genes: SULT2A1
   Evidence: PMID 16949895, 19131563, 25210150

203. MAR10128
   ATP + CoA + ursodeoxycholate -> AMP + PPi + ursodeoxycholoyl-CoA  (cytosol) Closed in the default model.

204. MAR10129
   H2O + ursodeoxycholoyl-CoA -> CoA + H+ + ursodeoxycholate  (cytosol) Closed in the default model.

205. 3-dehydro-chenodehydroxycholic acid formation, EC 1.14.13.97
   H+ + NADPH + O2 + Chenodeoxycholate -> 2 H2O + NADP+ + 3-Dehydrochenodeoxychollyc acid; 7oxo-3alpha-hydroxy-5beta-cholan-24-oic acid  (cytosol)
   Genes: CYP3A4
   Evidence: PMID 15708356, 17263554 Closed in the default model.

206. UDP-Glucuronosyltransferase (UGT) (cholic acid), EC 2.4.1.17
   cholate + UDP-glucuronate -> UDP + Cholic acid-24glucuronide, CA-24G  (endoplasmic reticulum)
   Genes: UGT2A1
   Evidence: PMID 10529008, 8244999, 21995321, 23756265 Closed in the default model.

207. UDP-Glucuronosyltransferase (UGT) cytosolic (chenodeoxycholic acid), EC 2.4.1.17
   UDP-glucuronate + Chenodeoxycholate -> UDP + Chenodeoxycholic acid-24glucuronide, CDCA-24G  (cytosol)
   Genes: UGT2A3 or UGT2A1 or UGT1A3
   Evidence: PMID 17058234, 23756265, 25210150 Closed in the default model.

208. UDP-Glucuronosyltransferase (UGT) (chenodeoxycholic acid), EC 2.4.1.17
   UDP-glucuronate + Chenodeoxycholate -> UDP + Chenodeoxycholic acid-24glucuronide, CDCA-24G  (endoplasmic reticulum)
   Genes: UGT2A3 or UGT2A1 or UGT1A3
   Evidence: PMID 17058234, 23756265, 25210150 Closed in the default model.

209. UDP-Glucuronosyltransferase (UGT) cytosolic (chenodeoxycholic acid), EC 2.4.1.17
   UDP-glucuronate + Chenodeoxycholate -> UDP + Chenodeoxycholic acid-3glucuronide, CDCA-3G  (cytosol)
   Genes: UGT2A3 or UGT2B7 or UGT2A1
   Evidence: PMID 17058234, 23756265, 25210150, 16749861, 10529008 Closed in the default model.

210. UDP-Glucuronosyltransferase (UGT) ER (chenodeoxycholic acid), EC 2.4.1.17
   UDP-glucuronate + Chenodeoxycholate -> UDP + Chenodeoxycholic acid-3glucuronide, CDCA-3G  (endoplasmic reticulum)
   Genes: UGT2A3 or UGT2B7 or UGT2A1
   Evidence: PMID 17058234, 23756265, 25210150, 16749861, 10529008 Closed in the default model.

211. Chenodeoxycholic acid 6alpha-hydroxylase, EC 1.14.13.97
   H+ + NADPH + O2 + Chenodeoxycholate -> H2O + NADP+ + Hyocholic acid; gamma-Muricholate  (cytosol)
   Genes: CYP3A4
   Evidence: PMID 10216279, 17263554 Closed in the default model.

212. UDP-Glucuronosyltransferase (UGT) cytosolic (hyocholic acid), EC 2.4.1.17
   UDP-glucuronate + Hyocholic acid; gamma-Muricholate -> UDP + Hyocholic acid-24glucuronide, HCA-24G  (cytosol)
   Genes: UGT2A3 or UGT2B7 or UGT2A1
   Evidence: PMID 10529008, 8244999, 21995321, 23756265 Closed in the default model.

213. UDP-Glucuronosyltransferase (UGT) cytosolic (hyocholic acid), EC 2.4.1.17
   UDP-glucuronate + Hyocholic acid; gamma-Muricholate -> UDP + Hyocholic acid-6glucuronide, HCA-6G  (cytosol)
   Genes: UGT2B4 or UGT2B7
   Evidence: PMID 10529008, 8244999, 23756265 Closed in the default model.

214. UDP-Glucuronosyltransferase (UGT) (hyocholic acid), EC 2.4.1.17
   UDP-glucuronate + Hyocholic acid; gamma-Muricholate -> UDP + Hyocholic acid-24glucuronide, HCA-24G  (endoplasmic reticulum)
   Genes: UGT2A3 or UGT2B7 or UGT2A1
   Evidence: PMID 10529008, 8244999, 21995321, 23756265 Closed in the default model.

215. UDP-Glucuronosyltransferase (UGT) ER (hyocholic acid), EC 2.4.1.17
   UDP-glucuronate + Hyocholic acid; gamma-Muricholate -> UDP + Hyocholic acid-6glucuronide, HCA-6G  (endoplasmic reticulum)
   Genes: UGT2B4 or UGT2B7
   Evidence: PMID 10529008, 8244999, 23756265 Closed in the default model.

216. UDP-Glucuronosyltransferase (UGT) (hyodeoxycholic acid), EC 2.4.1.17
   UDP-glucuronate + hyodeoxycholate -> H+ + UDP + Hyodeoxycholic acid-24glucuronide, HDCA-24G  (endoplasmic reticulum)
   Genes: UGT2A3 or UGT2A1 or UGT1A3
   Evidence: PMID 10529008, 8244999, 21995321, 23756265 Closed in the default model.

217. UDP-Glucuronosyltransferase (UGT) ER (hyodeoxycholic acid), EC 2.4.1.17
   UDP-glucuronate + hyodeoxycholate -> H+ + UDP + Hyodeoxycholic acid-6glucuronide, HDCA-6G  (endoplasmic reticulum)
   Genes: UGT2A3 or UGT2B4 or UGT2B7 or UGT2A1
   Evidence: PMID 10529008, 8244999, 23756265 Closed in the default model.

218. UDP-Glucuronosyltransferase (UGT) ER (lithocholic acid), EC 2.4.1.17
   lithocholate + UDP-glucuronate -> UDP + Lithocholic acid-24glucuronide, CDCA-24G  (endoplasmic reticulum)
   Genes: UGT2A3 or UGT2B7 or UGT2A1 or UGT1A3
   Evidence: PMID 17058234, 23756265, 25210150 Closed in the default model.

219. UDP-Glucuronosyltransferase (UGT) ER (lithocholic acid), EC 2.4.1.17
   lithocholate + UDP-glucuronate -> UDP + Lithocholic acid-3glucuronide, CDCA-3G  (endoplasmic reticulum)
   Genes: UGT2A3 or UGT2B7 or UGT2A1
   Evidence: PMID 17058234, 23756265, 25210150, 16749861, 10529008, 21995321 Closed in the default model.

220. Taurodeoxycholic acid sulfotransferase, EC 2.8.2.14
   PAPS + taurodeoxycholate -> H+ + PAP + Taurodeoxycholic acid 3-sulfate  (cytosol)
   Genes: SULT2A1
   Evidence: PMID 16949895, 19131563, 25210150 Closed in the default model.

221. MAR10080
   ATP + CoA + alpha-muricholic acid -> AMP + PPi + alpha-muricholoyl-CoA  (cytosol)
   Evidence: PMID 17404808, 19498215 Closed in the default model.

222. MAR10092
   H2O + alpha-muricholoyl-CoA -> CoA + H+ + alpha-muricholic acid  (cytosol)
   Evidence: PMID 12810727, 6884990 Closed in the default model.

223. MAR10094, EC 6.2.1.7
   ATP + CoA + beta-muricholic acid -> AMP + PPi + beta-muricholoyl-CoA  (cytosol)
   Evidence: PMID 12810727, 6884990 Closed in the default model.

224. MAR10095
   H2O + beta-muricholoyl-CoA -> CoA + H+ + beta-muricholic acid  (cytosol)
   Evidence: PMID 12810727, 6884990 Closed in the default model.

225. MAR10097, EC 6.2.1.7
   ATP + CoA + omega-muricholic acid -> AMP + PPi + omega-muricholoyl-CoA  (cytosol)
   Evidence: PMID 12810727, 6884990 Closed in the default model.

226. MAR10098
   H2O + omega-muricholoyl-CoA -> CoA + H+ + omega-muricholic acid  (cytosol)
   Evidence: PMID 12810727, 6884990 Closed in the default model.

227. MAR10105, EC 6.2.1.7
   ATP + CoA + hyocholic acid -> AMP + PPi + hyocholoyl-CoA  (cytosol)
   Evidence: PMID 12810727, 6884990 Closed in the default model.

228. MAR10106
   H2O + hyocholoyl-CoA -> CoA + H+ + hyocholic acid  (cytosol)
   Evidence: PMID 12810727, 6884990 Closed in the default model.

229. MAR10111, EC 6.2.1.7
   ATP + CoA + dehydrocholic acid -> AMP + PPi + dehydrocholoyl-CoA  (cytosol)
   Evidence: PMID 12810727, 6884990 Closed in the default model.

230. MAR10112
   H2O + dehydrocholoyl-CoA -> CoA + H+ + dehydrocholic acid  (cytosol)
   Evidence: PMID 12810727, 6884990 Closed in the default model.